One subsystem of 46503.2312 (emmamglass/PATHGENN), a genome-scale metabolic model of Parabacteroides merdae: 4 reactions and 4 genes.
The model file names no subsystems; reactions are grouped by the subsystem or pathway that their identifiers have in BiGG, VMH, KEGG or MetaCyc, so a group may be only a fragment of its pathway.
The model names genes by KEGG entries, such as lng:BSQ50_06835. These are probably homologs, not this organism's own genes.

reaction | equation | compartment | EC | gene rule | PMID
Benzoyl phosphate phosphohydrolase | Benzoyl phosphate + H2O => Benzoate + Phosphate + H+ | cytosol | 3.6.1.7 | lng:BSQ50_06835 | -
Acylamide aminohydrolase | Benzamide + H2O => NH3 + Benzoate | cytosol | 3.5.1.4 | lagg:B0E33_10030 or vei:Veis_0353 | -
vanillin:NAD oxidoreductase | Vanillin + H2O + NAD <=> Vanillate + NADH + 2 H+ | cytosol | 1.2.1.67 | pstg:E8M01_18255 | -
rxn03592 | NH3 + Protocatechuate => O2 + 3 H+ + ABEE | cytosol | 1.14.12.- | - | -

Genes: lng:BSQ50_06835, lagg:B0E33_10030, vei:Veis_0353, pstg:E8M01_18255

Subsystem: Aminobenzoate degradation